Purine metabolism in an organism or community that the file does not name
Subsystem of 548480.3.PATRIC.KEGGprot.bhi (csbl/cdifficile_diet_interactions), a genome-scale metabolic model of an organism or community that the file does not name. It holds 58 reactions and 59 genes.
The model file names no subsystems; reactions are grouped by the subsystem or pathway that their identifiers have in BiGG, VMH, KEGG or MetaCyc, so a group may be only a fragment of its pathway.
The model names genes by KEGG entries, such as blo:BL1121. These are probably homologs, not this organism's own genes.

- H2O + L-Glutamine + PRPP => 5-Phosphoribosylamine + PPi + L-Glutamate + H+ in the cytosol. Glutamine Ribosylpyrophosphate 5-Phosphate Amidotransferase (EC 2.4.2.14), encoded by blo:BL1121.
- ATP + Glycine + 5-Phosphoribosylamine => ADP + Phosphate + H+ + GAR in the cytosol. Phosphoribosylglycinamide Synthetase (EC 6.3.4.13), encoded by blo:BL1123.
- GAR + 10-Formyltetrahydrofolate <=> H+ + Tetrahydrofolate + N-Formyl-GAR in the cytosol. Phosphoribosylglycinamide Formyltransferase (EC 2.1.2.2), encoded by blo:BL1105.
- 10-Formyltetrahydrofolate + AICAR <=> FAICAR + Tetrahydrofolate in the cytosol. 10-Formyltetrahydrofolate:5'-phosphoribosyl-5-amino-4- (EC 2.1.2.3), encoded by blo:BL0735.
- FAICAR => H2O + IMP in the cytosol. IMP 1,2-hydrolase (decyclizing) (EC 2.1.2.3, 3.5.4.10), encoded by blo:BL0735.
- IMP + H2O <=> Inosine + Phosphate in the cytosol. 5'-AMP nucleotidase (EC 3.1.3.5, 3.1.3.99), encoded by blj:BLD_0036 or bln:Blon_2163 or elm:ELI_2095 or bih:BIP78_1623.
- H2O + Inosine <=> HYXN + beta-D-Ribofuranose in the cytosol. Inosinase (EC 3.2.2.1, 3.2.2.2), encoded by bbv:HMPREF9228_1466 or badl:BADO_1303 or blm:BLLJ_0304.
- PRPP + HYXN => PPi + H+ + IMP in the cytosol. Hypoxanthine Phosphoribosyltransferase (EC 2.4.2.8), encoded by bll:BLJ_1632.
- H2O + NAD + IMP <=> NADH + H+ + XMP in the cytosol. IMP dehydrogenase (EC 1.1.1.205), encoded by blo:BL1500 or tpie:A7C91_05305 or blo:BL1722.
- NH3 + XMP + ATP => GMP + PPi + AMP + 3 H+ in the cytosol. Gmp Synthetase (EC 6.3.4.1, 6.3.5.2), encoded by blj:BLD_0702 or blon:BLIJ_0401.
- H2O + GMP <=> Guanosine + Phosphate in the cytosol. 5'-AMP nucleotidase (EC 3.1.3.5), encoded by blj:BLD_0036 or bln:Blon_2163 or elm:ELI_2095 or bih:BIP78_1623.
- H2O + Guanosine <=> Guanine + beta-D-Ribofuranose in the cytosol. Guanosine ribohydrolase (EC 3.2.2.1), encoded by bbv:HMPREF9228_1466 or badl:BADO_1303 or blm:BLLJ_0304.
- PRPP + Guanine => PPi + H+ + GMP in the cytosol. Diphosphate 5-Phospho-Alpha-D-Ribosyltransferase (EC 2.4.2.22, 2.4.2.7, 2.4.2.8), encoded by blj:BLD_0455 or bll:BLJ_1632 or blo:BL0891 or syf:Synpcc7942_2454.
- ATP + H+ + GMP <=> ADP + GDP in the cytosol. Guanylate Kinase (EC 2.7.4.8), encoded by blo:BL0070.
- H2O + Adenosine <=> Adenine + beta-D-Ribofuranose in the cytosol. N-Ribosyladenine Ribohydrolase (EC 3.2.2.1, 3.2.2.7), encoded by bbv:HMPREF9228_1466 or badl:BADO_1303 or blm:BLLJ_0304.
- PRPP + Adenine => PPi + AMP + H+ in the cytosol. ADENPRIBOSYLTRAN-RXN (EC 2.4.2.7, 2.4.2.8), encoded by blj:BLD_0455 or bll:BLJ_1632 or syf:Synpcc7942_2454.
- H2O + AMP <=> alpha-D-Ribose 5-phosphate + Adenine in the cytosol. Amp Phosphoribohydrolase (EC 3.2.2.4), encoded by xpo:XPG1_2741.
- H2O + ATP + L-Glutamine + XMP => PPi + AMP + L-Glutamate + 3 H+ + GMP in the cytosol. GMP synthase (EC 6.3.5.2), encoded by blj:BLD_0702 or blon:BLIJ_0401.
- H2O + XMP => Xanthosine + Phosphate in the cytosol. Xanthosine 5'-Phosphate Phosphohydrolase (EC 3.1.3.5), encoded by blj:BLD_0036 or bln:Blon_2163 or elm:ELI_2095 or bih:BIP78_1623.
- H2O + Xanthosine <=> XAN + D-Ribose in the cytosol. RXN0-363 (EC 3.2.2.1, 3.2.2.8), encoded by bbv:HMPREF9228_1466 or badl:BADO_1303 or blm:BLLJ_0304.
- PRPP + XAN => PPi + H+ + XMP in the cytosol. Xmp:Pyrophosphate Phosphoribosyltransferase (EC 2.4.2.22, 2.4.2.8), encoded by bll:BLJ_1632 or blo:BL0891.
- GTP + L-Aspartate + IMP => Phosphate + GDP + 2 H+ + Adenylosuccinate in the cytosol. ADENYLOSUCCINATE-SYNTHASE-RXN (EC 6.3.4.4), encoded by bln:Blon_0123.
- Adenylosuccinate <=> AMP + Fumarate in the cytosol. 6-N-(1,2-dicarboxyethyl)AMP AMP-lyase (EC 4.3.2.2), encoded by blj:BLD_1978.
- SAICAR <=> Fumarate + AICAR in the cytosol. 6-N-(1,2-Dicarboxyethyl)Amp Amp-Lyase (EC 4.3.2.2), encoded by blj:BLD_1978.
- N-Formyl-GAR + H2O + ATP + L-Glutamine => ADP + Phosphate + L-Glutamate + H+ + 5'-Phosphoribosylformylglycinamidine in the cytosol. Phosphoribosylformylglycinamidine Synthase (EC 6.3.5.3), encoded by bll:BLJ_0583.
- 5'-Phosphoribosylformylglycinamidine + ATP <=> AIR + ADP + Phosphate + H+ in the cytosol. Phosphoribosylformylglycinamidine Cyclo-Ligase (EC 6.3.3.1), encoded by blb:BBMN68_870.
- ATP + H2CO3 + AIR => 5-phosphoribosyl-5-carboxyaminoimidazole + ADP + Phosphate + 2 H+ in the cytosol. 5-Amino-1-(5-Phospho-D-Ribosyl)Imidazole:Carbon-Dioxide Ligase (Adp-Forming) (EC 6.3.4.18), encoded by blo:BL1129.
- APS + ATP => Sulfate + H+ + AppppA in the cytosol. APS:ATP adenylyltransferase (EC 2.7.7.53), encoded by blo:BL0725 or cef:CE0265.
- AppppA + H2O <=> ATP + AMP + H+ in the cytosol. P1,P4-Bis(5'-Adenosyl)-Tetraphosphate Adenylohydrolase (EC 3.6.1.17, 3.6.1.61), encoded by bts:Btus_1250 or pyw:PYWP30_01139.
- ATP + ADP => Phosphate + H+ + AppppA in the cytosol. ADP:ATP adenylyltransferase (EC 2.7.7.53), encoded by blo:BL0725 or cef:CE0265.
- H2O + AMP => Adenosine + Phosphate in the cytosol. 5'-Nucleotidase (EC 3.1.3.5), encoded by blj:BLD_0036 or bln:Blon_2163 or elm:ELI_2095 or bih:BIP78_1623.
- dAMP + H2O => Deoxyadenosine + Phosphate in the cytosol. 2'-Deoxyadenosine 5'-monophosphate phosphohydrolase (EC 3.1.3.5), encoded by blj:BLD_0036 or bln:Blon_2163 or elm:ELI_2095 or bih:BIP78_1623.
- 5'-Phosphoribosyl-4-carboxy-5-aminoimidazole + ATP + L-Aspartate => SAICAR + ADP + Phosphate + 2 H+ in the cytosol. Phosphoribosylaminoimidazole-Succinocarboxamide Synthetase (EC 6.3.2.6), encoded by blo:BL1107.
- 5-Amino-4-imidazolecarboxyamide + PRPP => AICAR + PPi + H+ in the cytosol. 1-(5'-Phosphoribosyl)-5-Amino-4-Imidazolecarboxamide:Pyrophosphate Phosphoribosyltransferase (EC 2.4.2.7), encoded by blj:BLD_0455 or syf:Synpcc7942_2454.
- ATP + H+ + dAMP <=> dADP + ADP in the cytosol. Atp:Damp Phosphotransferase (EC 2.7.4.11, 2.7.4.3), encoded by blo:BL1601.
- Phosphoenolpyruvate + H+ + dADP <=> Pyruvate + dATP in the cytosol. dATP:pyruvate 2-O-phosphotransferase (EC 2.7.1.40), encoded by blo:BL0988.
- ATP + trdrd <=> dATP + H2O + trdox in the cytosol. 2'-Deoxyadenosine 5'-Triphosphate:Oxydized-Thioredoxin 2'-Oxidoreductase (EC 1.17.4.2), encoded by cace:CACET_c36640.
- GTP + trdrd <=> H2O + dGTP + trdox in the cytosol. 2'-Deoxyguanosine 5'-Triphosphate:Oxydized-Thioredoxin 2'-Oxidoreductase (EC 1.17.4.2), encoded by cace:CACET_c36640.
- dGTP + H2O => PPi + 2 H+ + dGMP in the cytosol. 2'-Deoxyguanosine 5'-triphosphate diphosphohydrolase (EC 3.6.1.-, 3.6.1.19), encoded by blo:BL0285 or blo:BL0851 or cst:CLOST_0588.
- dGMP + H2O => Deoxyguanosine + Phosphate in the cytosol. 2'-Deoxyguanosine 5'-monophosphate phosphohydrolase (EC 3.1.3.5), encoded by blj:BLD_0036 or bln:Blon_2163 or elm:ELI_2095 or bih:BIP78_1623.
- H2O + dGTP <=> Deoxyguanosine + H+ + Triphosphate in the cytosol. dGTP triphosphohydrolase (EC 3.1.5.1), encoded by blf:BLIF_0480.
- ATP + H+ + dGMP <=> dGDP + ADP in the cytosol. Dgmp Phosphotransferase (EC 2.7.4.12, 2.7.4.8), encoded by blo:BL0070.
- ATP + AMP + H+ <=> 2 ADP in the cytosol. Adenylokinase (EC 2.7.4.3), encoded by blo:BL1601.
- ATP + GTP <=> AMP + 2 H+ + Guanosine 5'-triphosphate,3'-diphosphate in the cytosol. Gtp Diphosphokinase (EC 2.7.6.5), encoded by blo:BL1439 or blf:BLIF_1235.
- Guanosine 5'-triphosphate,3'-diphosphate + H2O => Guanosine 3',5'-bis(diphosphate) + Phosphate + H+ in the cytosol. Guanosine-5'-Triphosphate,3'-Diphosphate Pyrophosphatase (EC 3.6.1.11, 3.6.1.40), encoded by blo:BL1742 or gvg:HMPREF0421_20721 or blf:BLIF_0616.
- H2O + Guanosine 3',5'-bis(diphosphate) => PPi + GDP in the cytosol. Guanosine-3',5'-bis(diphosphate) 3'-pyrophosphohydrolase (EC 3.1.7.2), encoded by blo:BL1439.
- PPi + APS => ATP + Sulfate in the cytosol. Sulfate Adenylyltransferase (EC 2.7.7.4), encoded by gsu:GSU1718 or dex:HWD60_19045 or och:CES85_5323 or cth:Cthe_2537 or dvn:HQ394_03370 or rpe:RPE_1761.
- XppppX + H2O => XTP + H+ + XMP in the cytosol. P1,P4-Bis(5'-nucleosyl)-tetraphosphate nucleotidohydrolase (EC 3.6.1.17), encoded by pyw:PYWP30_01139.
- XTP + H2O => PPi + 2 H+ + XMP in the cytosol. XTP pyrophosphohydrolase (EC 3.6.1.-, 3.6.1.19, 3.6.1.66), encoded by blo:BL0285 or blo:BL0851 or cst:CLOST_0588.
- GppppG + H2O => GTP + H+ + GMP in the cytosol. Bis(5'-Nucleosyl)-Tetraphosphatase (Asymmetrical) (EC 3.6.1.17), encoded by pyw:PYWP30_01139.
- dITP + H2O => dIMP + PPi + 2 H+ in the cytosol. 2'-Deoxyinosine-5'-triphosphate pyrophosphohydrolase (EC 3.6.1.-, 3.6.1.19), encoded by blo:BL0285 or blo:BL0851 or cst:CLOST_0588.
- H2O + GTP => PPi + 2 H+ + GMP in the cytosol. GTP diphosphohydrolase (diphosphate-forming) (EC 3.6.1.19, 3.6.1.8), encoded by blo:BL0285 or blo:BL0851 or cst:CLOST_0588.
- H2O + ITP => PPi + 2 H+ + IMP in the cytosol. Inosine 5'-triphosphate pyrophosphohydrolase (EC 3.6.1.-, 3.6.1.19, 3.6.1.8), encoded by blo:BL0285 or blo:BL0851 or cst:CLOST_0588.
- 5'-Phosphoribosyl-4-carboxy-5-aminoimidazole => H+ + 5-phosphoribosyl-5-carboxyaminoimidazole in the cytosol. 5-carboxyamino-1-(5-phospho-D-ribosyl)imidazole carboxymutase (EC 5.4.99.18), encoded by blz:BLGT_03310.
- H2O + ATP => ADP + Phosphate + H+ in the cytosol. 3.6.4.9-RXN (EC 3.6.1.15, 3.6.1.3, 3.6.1.5), encoded by aaxa:NCTC10138_00241 or tbv:H9L17_00890 or cthd:CDO33_11130 or cmq:B840_02390 or blm:BLLJ_0224.
- ATP + APS <=> 3-phosphoadenylylsulfate + ADP + H+ in the cytosol. Adenylylsulfate Kinase (EC 2.7.1.25), encoded by dex:HWD60_19045 or och:CES85_5323 or cth:Cthe_2537 or dvn:HQ394_03370 or rpe:RPE_1761.
- Urate + NADH + O2 + H+ => 5-Hydroxyisourate + H2O + NAD in the cytosol. Urate,Nadh:Oxygen Oxidoreductase (5-Hydroxyisourate Forming) (EC 1.14.13.113), encoded by kgy:EHF36_08190.
- ADPribose + H2O => AMP + 2 H+ + ribose-5-phosphate in the cytosol. Adp-Ribose Pyrophosphatase (EC 3.6.1.-, 3.6.1.13, 3.6.1.21), encoded by bde:BDP_0993 or blj:BLD_0740.

Genes: blb:BBMN68_870, bts:Btus_1250, pyw:PYWP30_01139, blj:BLD_0702, blon:BLIJ_0401, blo:BL1742, gvg:HMPREF0421_20721, blf:BLIF_0616, blo:BL1121, blo:BL0725, cef:CE0265, blj:BLD_0036, bln:Blon_2163, elm:ELI_2095, bih:BIP78_1623, bbv:HMPREF9228_1466, badl:BADO_1303, blm:BLLJ_0304, blo:BL1107, blo:BL1500, tpie:A7C91_05305, blo:BL1722, blo:BL0070, blj:BLD_0455, bll:BLJ_1632, syf:Synpcc7942_2454, blo:BL0891, blo:BL1601, blj:BLD_1978, blo:BL1439, blf:BLIF_1235, bll:BLJ_0583, gsu:GSU1718, dex:HWD60_19045, och:CES85_5323, cth:Cthe_2537, dvn:HQ394_03370, rpe:RPE_1761, blo:BL1129, blo:BL0285, blo:BL0851, cst:CLOST_0588, blo:BL0735, blf:BLIF_0480, blz:BLGT_03310, aaxa:NCTC10138_00241, tbv:H9L17_00890, cthd:CDO33_11130, cmq:B840_02390, blm:BLLJ_0224, bln:Blon_0123, kgy:EHF36_08190, cace:CACET_c36640, bde:BDP_0993, blj:BLD_0740, xpo:XPG1_2741, blo:BL0988, blo:BL1105, blo:BL1123